Fatty acid biosynthesis in Leptospira interrogans serovar Canicola
Subsystem of 211880.31 (emmamglass/PATHGENN), a genome-scale metabolic model of Leptospira interrogans serovar Canicola. It holds 33 reactions and 26 genes.
The model file names no subsystems; reactions are grouped by the subsystem or pathway that their identifiers have in BiGG, VMH, KEGG or MetaCyc, so a group may be only a fragment of its pathway.
Gene identifiers with a prefix, such as asip:AQUSIP_19940, appear to be sequence matches in KEGG and can belong to other species.

reaction | equation | compartment | EC | gene rule | PMID
rxn38011_c: ACCOACr | ATP + Acetyl-CoA + H2CO3 -> Malonyl-CoA + ADP + Phosphate + H+ | cytosol | 6.4.1.2 | asip:AQUSIP_19940 | -
rxn30156_c: FabD | H+ + Malonyl-CoA + ACP <-> Malonyl-acyl-carrierprotein- + CoA | cytosol | 2.3.1.39, 2.3.1.85, 2.3.1.86 | lkm:EFP84_19320 | -
rxn38482_c: 3-oxo-hexanoyl-[acyl-carrier protein] synthase | Butyryl-ACP + Malonyl-acyl-carrierprotein- <-> CO2 + 3-Oxohexanoyl-[acp] + ACP | cytosol | 2.3.1.179, 2.3.1.180, 2.3.1.41 | lic:LIC_12317 | -
rxn38484_c: 3-Hydroxyhexanoyl-[Acyl-Carrier Protein] Reductase | D-3-Hydroxyhexanoyl-[acp] + NADP <-> 3-Oxohexanoyl-[acp] + NADPH | cytosol | 1.1.1.100, 2.3.1.85, 2.3.1.86 | pola:BXQ17_06285 or wfu:AXE80_01330 or phc:BBI08_16515 or ock:EXM22_00360 or mgos:DIU38_000425 or lil:LA_3484 or lil:LB_121 or lis:LIL_20102 or spoa:EQM13_17665 or shv:AAT16_01780 or dwd:DSCW_59070 or lil:LB_082 or lil:LA_2324 or vdi:Vdis_2463 or kur:ASO14_970 or gsb:GSUB_07665 or lil:LA_0020 | -
rxn31225_c: 3-oxoacyl-[acyl-carrier-protein] synthase III, beta-ketoacyl-ACP synthase III / 3-ketoacyl-acyl carrier protein synthase III (KAS III) | Acetyl-CoA + ACP <-> Acetyl-ACP + CoA | cytosol | 2.3.1.179, 2.3.1.180, 2.3.1.38 | lkm:EFP84_19320 | -
rxn37965_c: Acetoacetyl-[Acyl-Carrier Protein] Synthase | Malonyl-acyl-carrierprotein- + Acetyl-ACP <-> CO2 + Acetoacetyl-ACP + ACP | cytosol | 2.3.1.179, 2.3.1.180, 2.3.1.41 | lic:LIC_12317 | -
rxn31254_c: (3R)-3-Hydroxybutanoyl-[acyl-carrier protein]:NADP+ oxidoreductase | (R)-3-Hydroxybutanoyl-[acyl-carrier protein] + NADP <-> Acetoacetyl-ACP + NADPH | cytosol | 1.1.1.100, 2.3.1.85, 2.3.1.86 | pola:BXQ17_06285 or wfu:AXE80_01330 or phc:BBI08_16515 or ock:EXM22_00360 or mgos:DIU38_000425 or lil:LA_3484 or lil:LB_121 or lis:LIL_20102 or spoa:EQM13_17665 or shv:AAT16_01780 or dwd:DSCW_59070 or lil:LB_082 or lil:LA_2324 or vdi:Vdis_2463 or kur:ASO14_970 or gsb:GSUB_07665 or lil:LA_0020 | -
rxn31276_c: 3-oxoacyl-[acyl-carrier-protein] synthase | Myristoyl-ACP + Malonyl-acyl-carrierprotein- <-> CO2 + 3-oxohexadecanoyl-acp + ACP | cytosol | 2.3.1.179, 2.3.1.180, 2.3.1.41 | lic:LIC_12317 | -
rxn31257_c: (3R)-3-Hydroxypalmitoyl-[acyl-carrier-protein]:NADP+ oxidoreductase | R-3-hydroxypalmitoyl-acyl-carrierprotein- + NADP + 2 H+ <-> 3-oxohexadecanoyl-acp + NADPH | cytosol | 1.1.1.100, 2.3.1.85, 2.3.1.86 | pola:BXQ17_06285 or wfu:AXE80_01330 or phc:BBI08_16515 or ock:EXM22_00360 or mgos:DIU38_000425 or lil:LA_3484 or lil:LB_121 or lis:LIL_20102 or spoa:EQM13_17665 or shv:AAT16_01780 or dwd:DSCW_59070 or lil:LB_082 or lil:LA_2324 or vdi:Vdis_2463 or kur:ASO14_970 or gsb:GSUB_07665 or lil:LA_0020 | -
rxn38486_c: 3-oxo-decanoyl-[acyl-carrier protein] synthase | Octanoyl-ACP + Malonyl-acyl-carrierprotein- <-> CO2 + 3-oxodecanoyl-acp + ACP | cytosol | 2.3.1.179, 2.3.1.180, 2.3.1.41 | lic:LIC_12317 | -
rxn31255_c: (3R)-3-Hydroxydecanoyl-[acyl-carrier-protein]:NADP+ oxidoreductase | (R)-3-Hydroxydecanoyl-[acyl-carrier protein] + NADP <-> 3-oxodecanoyl-acp + NADPH + H+ | cytosol | 1.1.1.100, 2.3.1.85, 2.3.1.86 | pola:BXQ17_06285 or wfu:AXE80_01330 or phc:BBI08_16515 or ock:EXM22_00360 or mgos:DIU38_000425 or lil:LA_3484 or lil:LB_121 or lis:LIL_20102 or spoa:EQM13_17665 or shv:AAT16_01780 or dwd:DSCW_59070 or lil:LB_082 or lil:LA_2324 or vdi:Vdis_2463 or kur:ASO14_970 or gsb:GSUB_07665 or lil:LA_0020 | -
rxn38490_c: Beta-Ketoacyl-Acp Synthetase | Dodecanoyl-ACP + Malonyl-acyl-carrierprotein- <-> CO2 + 3-oxotetradecanoyl-acp + ACP | cytosol | 2.3.1.179, 2.3.1.180, 2.3.1.41 | lic:LIC_12317 | -
rxn38492_c: 3-Oxo-Meristoyl-[Acyl-Carrier Protein] Reductase | HMA + NADP <-> 3-oxotetradecanoyl-acp + NADPH | cytosol | 1.1.1.100, 2.3.1.85, 2.3.1.86 | pola:BXQ17_06285 or wfu:AXE80_01330 or phc:BBI08_16515 or ock:EXM22_00360 or mgos:DIU38_000425 or lil:LA_3484 or lil:LB_121 or lis:LIL_20102 or spoa:EQM13_17665 or shv:AAT16_01780 or dwd:DSCW_59070 or lil:LB_082 or lil:LA_2324 or vdi:Vdis_2463 or kur:ASO14_970 or gsb:GSUB_07665 or lil:LA_0020 | -
rxn38485_c: 3-oxo-octanoyl-[acyl-carrier protein] synthase | H+ + Hexanoyl-ACP + Malonyl-acyl-carrierprotein- <-> CO2 + 3-oxooctanoyl-acp + ACP | cytosol | 2.3.1.179, 2.3.1.180, 2.3.1.41 | lic:LIC_12317 | -
rxn31256_c: (3R)-3-Hydroxyoctanoyl-[acyl-carrier-protein]:NADP+ oxidoreductase | (R)-3-Hydroxyoctanoyl-[acyl-carrier protein] + NADP <-> 3-oxooctanoyl-acp + NADPH + H+ | cytosol | 1.1.1.100, 2.3.1.85, 2.3.1.86 | pola:BXQ17_06285 or wfu:AXE80_01330 or phc:BBI08_16515 or ock:EXM22_00360 or mgos:DIU38_000425 or lil:LA_3484 or lil:LB_121 or lis:LIL_20102 or spoa:EQM13_17665 or shv:AAT16_01780 or dwd:DSCW_59070 or lil:LB_082 or lil:LA_2324 or vdi:Vdis_2463 or kur:ASO14_970 or gsb:GSUB_07665 or lil:LA_0020 | -
rxn38487_c: 3-oxo-dodecanoyl-[acyl-carrier protein] synthase | Decanoyl-ACP + Malonyl-acyl-carrierprotein- <-> CO2 + 3-oxododecanoyl-acp + ACP | cytosol | 2.3.1.179, 2.3.1.180, 2.3.1.41 | lic:LIC_12317 | -
rxn38489_c: 3-Oxo-Dodecanoyl-[Acyl-Carrier Protein] Reductase | D-3-Hydroxydodecanoyl-[acp] + NADP <-> 3-oxododecanoyl-acp + NADPH | cytosol | 1.1.1.100, 2.3.1.85, 2.3.1.86 | pola:BXQ17_06285 or wfu:AXE80_01330 or lkm:EFP84_19320 or phc:BBI08_16515 or ock:EXM22_00360 or mgos:DIU38_000425 or lil:LA_3484 or lil:LB_121 or lis:LIL_20102 or spoa:EQM13_17665 or shv:AAT16_01780 or dwd:DSCW_59070 or lil:LB_082 or lil:LA_2324 or vdi:Vdis_2463 or kur:ASO14_970 or gsb:GSUB_07665 or lil:LA_0020 | -
rxn30096_c: 3-Oxoacyl-[Acyl-Carrier-Protein] Synthase Homolog | H+ + hexadecanoyl-acp + Malonyl-acyl-carrierprotein- <-> 3-Oxostearoyl-[acp] + CO2 + ACP | cytosol | 2.3.1.-, 2.3.1.179, 2.3.1.41 | lic:LIC_12317 | -
rxn31323_c: Fatty-Acid Synthase | (R)-3-Hydroxyoctanoyl-[acyl-carrier protein] <-> H2O + (2E)-Octenoyl-[acp] | cytosol | 2.3.1.85, 2.3.1.86, 4.2.1.58 | lkm:EFP84_19320 | -
rxn34718_c: Enoyl-[Acyl-Carrier-Protein] Reductase (Nadph) (N-C8:0) | (2E)-Octenoyl-[acp] + NADPH + H+ <-> NADP + Octanoyl-ACP | cytosol | 1.3.1.10, 1.3.1.39, 2.3.1.85 | lkm:EFP84_19320 | -
rxn31322_c: Fatty-Acid Synthase | D-3-Hydroxyhexanoyl-[acp] <-> (2E)-Hexenoyl-[acp] + H2O | cytosol | 2.3.1.85, 2.3.1.86, 4.2.1.58 | lkm:EFP84_19320 | -
rxn34717_c: Enoyl-[Acyl-Carrier-Protein] Reductase (Nadph) (N-C6:0) | NADPH + H+ + (2E)-Hexenoyl-[acp] <-> Hexanoyl-ACP + NADP | cytosol | 1.3.1.10, 1.3.1.39, 2.3.1.85 | lkm:EFP84_19320 | -
rxn31324_c: Fatty-Acid Synthase | (R)-3-Hydroxydecanoyl-[acyl-carrier protein] <-> (2E)-Decenoyl-[acp] + H2O + H+ | cytosol | 2.3.1.85, 2.3.1.86, 4.2.1.58 | lkm:EFP84_19320 | -
rxn34709_c: Enoyl-[Acyl-Carrier-Protein] Reductase (Nadph) (N-C10:0) | NADPH + 2 H+ + (2E)-Decenoyl-[acp] <-> Decanoyl-ACP + NADP | cytosol | 1.3.1.10, 2.3.1.85 | lkm:EFP84_19320 | -
rxn31321_c: Crotonoyl-[Acyl-Carrier-Protein] Hydratase | (R)-3-Hydroxybutanoyl-[acyl-carrier protein] <-> H2O + But-2-enoyl-[acyl-carrier protein] | cytosol | 4.2.1.58 | lkm:EFP84_19320 | -
rxn34716_c: Enoyl-[Acyl-Carrier-Protein] Reductase (Nadph) (N-C4:0) | But-2-enoyl-[acyl-carrier protein] + NADPH + 2 H+ <-> Butyryl-ACP + NADP | cytosol | 1.3.1.10 | lkm:EFP84_19320 | -
rxn31325_c: Fatty-Acid Synthase | D-3-Hydroxydodecanoyl-[acp] <-> (2E)-Dodecenoyl-[acp] + H2O | cytosol | 2.3.1.85, 2.3.1.86, 4.2.1.58 | lkm:EFP84_19320 | -
rxn34710_c: Enoyl-[Acyl-Carrier-Protein] Reductase (Nadph) (N-C12:0) | NADPH + 2 H+ + (2E)-Dodecenoyl-[acp] <-> Dodecanoyl-ACP + NADP | cytosol | 1.3.1.10, 1.3.1.39, 2.3.1.85 | lkm:EFP84_19320 | -
rxn31326_c: Fatty-Acid Synthase | HMA <-> (2E)-Tetradecenoyl-[acp] + H2O | cytosol | 2.3.1.85, 2.3.1.86, 4.2.1.59 | lkm:EFP84_19320 | -
rxn30116_c: C-acyltransferase(decarboxylating, oxoacyl- and enoyl-reducing and | Myristoyl-ACP + NADP <-> NADPH + 2 H+ + (2E)-Tetradecenoyl-[acp] | cytosol | 1.3.1.10, 2.3.1.85 | lkm:EFP84_19320 | -
rxn31327_c: Fatty-Acid Synthase | 2 H+ + R-3-hydroxypalmitoyl-acyl-carrierprotein- <-> H2O + (2E)-Hexadecenoyl-[acp] | cytosol | 2.3.1.85, 2.3.1.86, 4.2.1.61 | lkm:EFP84_19320 | -
rxn31887_c: Hexadecanoyl-[Acyl-Carrier Protein:Malonyl-Coa | (2E)-Hexadecenoyl-[acp] + NADPH + H+ <-> hexadecanoyl-acp + NADP | cytosol | 1.3.1.10, 2.3.1.85 | lkm:EFP84_19320 | -
rxn37337_c: Acyl-Coenzyme A Ligase | ATP + CoA + Palmitate -> PPi + AMP + H+ + Palmitoyl-CoA | cytosol | 6.2.1.3 | lil:LB_093 or lis:LIL_10097 or lil:LA_2309 or lic:LIC_11747 or mel:Metbo_0278 or ipo:Ilyop_2170 | -

Genes: asip:AQUSIP_19940, pola:BXQ17_06285, wfu:AXE80_01330, phc:BBI08_16515, ock:EXM22_00360, mgos:DIU38_000425, lil:LA_3484, lil:LB_121, lis:LIL_20102, spoa:EQM13_17665, shv:AAT16_01780, dwd:DSCW_59070, lil:LB_082, lil:LA_2324, vdi:Vdis_2463, kur:ASO14_970, gsb:GSUB_07665, lil:LA_0020, lkm:EFP84_19320, lil:LB_093, lis:LIL_10097, lil:LA_2309, lic:LIC_11747, mel:Metbo_0278, ipo:Ilyop_2170, lic:LIC_12317